Pyrimidine metabolism - Francisella philomiragia GA01-2801
KEGG pathway fpj00240
Organism: Francisella philomiragia GA01-2801 (Prokaryotes > Bacteria > other Gammaproteobacteria > Francisella)
The steps and any description are KEGG's general ones. This genome's genes are matched to them by orthology.
Class: Metabolism > Nucleotide metabolism

[Pyrimidine deoxyribonucleotide biosynthesis, UDP => dTTP (module M00938, complete in this genome)]
1. UDP => dUDP. dUDP + Thioredoxin disulfide + H2O <=> Thioredoxin + UDP (R02018, EC 1.17.4.1). Catalysed by ribonucleoside-diphosphate reductase alpha chain: LA02_1315; ribonucleoside-diphosphate reductase beta chain: LA02_1313.
2. dUDP <=> dUTP. ATP + dUDP <=> ADP + dUTP (R02331, EC 2.7.4.6). Catalysed by nucleoside-diphosphate kinase: LA02_161.
3. dUTP => dUMP. dUTP + H2O <=> dUMP + Diphosphate (R02100, EC 3.6.1.23). Catalysed by dUTP diphosphatase: dut (LA02_206).
4. dUMP => dTMP. dUMP + 5,10-Methylenetetrahydrofolate <=> Dihydrofolate + dTMP (R02101, EC 2.1.1.45). Catalysed by thymidylate synthase: thyA (LA02_1111).
5. dTMP => dTDP. ATP + dTMP <=> ADP + dTDP (R02094, EC 2.7.4.9). Catalysed by dTMP kinase: tmk (LA02_665).
6. dTDP <=> dTTP. ATP + dTDP <=> ADP + dTTP (R02093, EC 2.7.4.6). Catalysed by nucleoside-diphosphate kinase: LA02_161.

[Pyrimidine ribonucleotide biosynthesis, UMP => UDP/UTP,CDP/CTP (module M00052, complete in this genome)]
1. UMP <=> UDP. ATP + UMP <=> ADP + UDP (R00158, EC 2.7.4.22). Catalysed by uridylate kinase: pyrH (LA02_210).
2. UDP <=> UTP. ATP + UDP <=> ADP + UTP (R00156, EC 2.7.4.6). Catalysed by nucleoside-diphosphate kinase: LA02_161.
3. UTP => CTP. ATP + UTP + Ammonia <=> ADP + Orthophosphate + CTP (R00571, EC 6.3.4.2). Catalysed by CTP synthase: pyrG (LA02_162). Alternatively: ATP + UTP + L-Glutamine + H2O <=> ADP + Orthophosphate + CTP + L-Glutamate (R00573, EC 6.3.4.2). Catalysed by CTP synthase: pyrG.
4. CTP <=> CDP. ATP + CDP <=> ADP + CTP (R00570, EC 2.7.4.6). Catalysed by nucleoside-diphosphate kinase: LA02_161.

[Deoxyribonucleotide biosynthesis, ADP/GDP/CDP/UDP => dATP/dGTP/dCTP/dUTP (module M00053, complete in this genome)]
1. ADP => dADP. dADP + Thioredoxin disulfide + H2O <=> Thioredoxin + ADP (R02017, EC 1.17.4.1). Catalysed by ribonucleoside-diphosphate reductase alpha chain: LA02_1315; ribonucleoside-diphosphate reductase beta chain: LA02_1313.
2. dADP => dATP. ATP + dADP <=> ADP + dATP (R01137, EC 2.7.4.6). Catalysed by nucleoside-diphosphate kinase: LA02_161.
3. New starting compound: GDP => dGDP. dGDP + Thioredoxin disulfide + H2O <=> GDP + Thioredoxin (R02019, EC 1.17.4.1). Catalysed by ribonucleoside-diphosphate reductase alpha chain: LA02_1315; ribonucleoside-diphosphate reductase beta chain: LA02_1313.
4. dGDP => dGTP. ATP + dGDP <=> ADP + dGTP (R01857, EC 2.7.4.6). Catalysed by nucleoside-diphosphate kinase: LA02_161.
5. New starting compound: CDP => dCDP. dCDP + Thioredoxin disulfide + H2O <=> Thioredoxin + CDP (R02024, EC 1.17.4.1). Catalysed by ribonucleoside-diphosphate reductase alpha chain: LA02_1315; ribonucleoside-diphosphate reductase beta chain: LA02_1313.
6. dCDP <=> dCTP. ATP + dCDP <=> ADP + dCTP (R02326, EC 2.7.4.6). Catalysed by nucleoside-diphosphate kinase: LA02_161.
7. New starting compound: UDP => dUDP. Reaction R02018 (LA02_1315, LA02_1313), as in step 1 of module M00938.
8. dUDP <=> dUTP. Reaction R02331 (LA02_161), as in step 2 of module M00938.

[De novo pyrimidine biosynthesis, glutamine (+ PRPP) => UMP (module M00051, partly present)]
1. L-Glutamine => Carbamoyl phosphate. 2 ATP + L-Glutamine + HCO3- + H2O <=> 2 ADP + Orthophosphate + L-Glutamate + Carbamoyl phosphate (R00575, EC 6.3.5.5). Catalysed by carbamoyl-phosphate synthase large subunit: carB (LA02_481); carbamoyl-phosphate synthase small subunit: carA (LA02_482).
2. Carbamoyl phosphate => N-Carbamoyl-L-aspartate. Carbamoyl phosphate + L-Aspartate <=> Orthophosphate + N-Carbamoyl-L-aspartate (R01397, EC 2.1.3.2). Catalysed by aspartate carbamoyltransferase catalytic subunit: pyrB (LA02_480).
3. N-Carbamoyl-L-aspartate <=> (S)-Dihydroorotate. (S)-Dihydroorotate + H2O <=> N-Carbamoyl-L-aspartate (R01993, EC 3.5.2.3). Catalysed by dihydroorotase: pyrC (LA02_486).
4. (S)-Dihydroorotate <=> Orotate. (S)-Dihydroorotate + Quinone <=> Orotate + Hydroquinone (R01868, EC 1.3.5.2). Catalysed by dihydroorotate dehydrogenase: LA02_494.
5. Orotate + 5-Phospho-alpha-D-ribose 1-diphosphate <=> Orotidine 5'-phosphate. Orotidine 5'-phosphate + Diphosphate <=> Orotate + 5-Phospho-alpha-D-ribose 1-diphosphate (R01870, EC 2.4.2.10). Catalysed by orotate phosphoribosyltransferase: pyrE (LA02_1918).
6. Orotidine 5'-phosphate => UMP. Orotidine 5'-phosphate <=> UMP + CO2 (R00965, EC 4.1.1.23). Catalysed by orotidine-5'-phosphate decarboxylase: pyrF (LA02_493).

[Further reactions]
- Uracil => UMP. UMP + Diphosphate <=> Uracil + 5-Phospho-alpha-D-ribose 1-diphosphate (R00966, EC 2.4.2.9). Catalysed by uracil phosphoribosyltransferase: upp (LA02_1823).
- Uridine => UMP. ATP + Uridine <=> ADP + UMP (R00964, EC 2.7.1.48). Catalysed by uridine kinase: udk (LA02_1839).
- Uridine => UMP. UTP + Uridine <=> UDP + UMP (R00967). Catalysed by uridine kinase: udk.
- Uridine => UMP. GTP + Uridine <=> GDP + UMP (R00968, EC 2.7.1.48). Catalysed by uridine kinase: udk.
- Uridine => UMP. ITP + Uridine <=> IDP + UMP (R00970). Catalysed by uridine kinase: udk.
- Uridine <=> Uracil. Uridine + Orthophosphate <=> Uracil + alpha-D-Ribose 1-phosphate (R01876, EC 2.4.2.3). Catalysed by uridine phosphorylase: udp (LA02_1788).
- Uridine => UMP. dGTP + Uridine <=> dGDP + UMP (R01880). Catalysed by uridine kinase: udk.
- Uridine => UMP. dTTP + Uridine <=> dTDP + UMP (R02097). Catalysed by uridine kinase: udk.
- Uridine => UMP. dCTP + Uridine <=> dCDP + UMP (R02327). Catalysed by uridine kinase: udk.
- Uridine => UMP. dUTP + Uridine <=> dUDP + UMP (R02332). Catalysed by uridine kinase: udk.
- dUMP => dUDP. ATP + dUMP <=> ADP + dUDP (R02098, EC 2.7.4.9). Catalysed by dTMP kinase: tmk.
- Deoxyuridine => dUMP. ATP + Deoxyuridine <=> ADP + dUMP (R02099, EC 2.7.1.21). Catalysed by thymidine kinase: LA02_1273.
- Deoxyuridine <=> Uracil. Deoxyuridine + Orthophosphate <=> Uracil + 2-Deoxy-D-ribose 1-phosphate (R02484, EC 2.4.2.3). Catalysed by uridine phosphorylase: udp.
- Thymidine => dTMP. ATP + Thymidine <=> ADP + dTMP (R01567, EC 2.7.1.21). Catalysed by thymidine kinase: LA02_1273.
- Cytidine => CMP. ATP + Cytidine <=> ADP + CMP (R00513, EC 2.7.1.48). Catalysed by uridine kinase: udk.
- Cytidine => CMP. UTP + Cytidine <=> UDP + CMP (R00516). Catalysed by uridine kinase: udk.
- CMP <=> CDP. ATP + CMP <=> ADP + CDP (R00512, EC 2.7.4.25). Catalysed by CMP/dCMP kinase: cmk (LA02_1574).
- dCMP <=> dCDP. ATP + dCMP <=> ADP + dCDP (R01665, EC 2.7.4.25). Catalysed by CMP/dCMP kinase: cmk.
- 2'-Deoxy-5-hydroxymethylcytidine-5'-diphosphate => 2'-Deoxy-5-hydroxymethylcytidine-5'-triphosphate. 2'-Deoxy-5-hydroxymethylcytidine-5'-diphosphate + ATP <=> 2'-Deoxy-5-hydroxymethylcytidine-5'-triphosphate + ADP (R00139, EC 2.7.4.6). Catalysed by nucleoside-diphosphate kinase: LA02_161.
- Deoxycytidine => Deoxyuridine. Deoxycytidine + H2O <=> Deoxyuridine + Ammonia (R02485, EC 3.5.4.5). Catalysed by cytidine deaminase: cdd (LA02_1789).
- dCTP => dUTP. dCTP + H2O <=> dUTP + Ammonia (R02325, EC 3.5.4.13). Catalysed by dCTP deaminase: dcd (LA02_1441).
- Cytidine => CMP. GTP + Cytidine <=> GDP + CMP (R00517, EC 2.7.1.48). Catalysed by uridine kinase: udk.
- Cytidine => CMP. dATP + Cytidine <=> dADP + CMP (R01548). Catalysed by uridine kinase: udk.
- Cytidine => Uridine. Cytidine + H2O <=> Uridine + Ammonia (R01878, EC 3.5.4.5). Catalysed by cytidine deaminase: cdd.
- Cytidine => CMP. dGTP + Cytidine <=> dGDP + CMP (R02091). Catalysed by uridine kinase: udk.
- Cytidine => CMP. dCTP + Cytidine <=> dCDP + CMP (R02371). Catalysed by uridine kinase: udk.
- Cytidine => CMP. dUTP + Cytidine <=> dUDP + CMP (R02372). Catalysed by uridine kinase: udk.

[Compounds on the reference map, across all species]
UDP; DNA; RNA; CMP; CTP; L-Glutamine; UTP; Urea; beta-Alanine; UMP; Uracil; CDP; 5-Phospho-alpha-D-ribose 1-diphosphate; Carbamoyl phosphate; Thymine; Thymidine; 3-Oxopropanoate; dCMP; Orotate; Uridine; (S)-Dihydroorotate; dTDP; dTMP; dUMP; Cytosine; Malonate; 5,6-Dihydrouracil; N-Carbamoyl-L-aspartate; dCTP; dTTP; dUTP; Cytidine; Deoxyuridine; 2-Deoxy-D-ribose 1-phosphate; dCDP; Barbiturate; Deoxycytidine; 3',5'-Cyclic CMP; 3-Hydroxypropanoate; Orotidine 5'-phosphate; Pseudouridine 5'-phosphate; (R)-3-Amino-2-methylpropanoate; dUDP; 3'-UMP; Carbamate; Pseudouridine; Methylmalonate; 2',3'-Cyclic CMP; 2',3'-Cyclic UMP; 5-Methylcytosine; 3-Ureidopropionate; 5-Hydroxymethyldeoxycytidylate; 5-Methylbarbiturate; 3'-CMP; P1,P4-Bis(5'-uridyl) tetraphosphate; 2'-Deoxy-5-hydroxymethylcytidine-5'-diphosphate; 2'-Deoxy-5-hydroxymethylcytidine-5'-triphosphate; 3-Oxo-3-ureidopropanoate; (Z)-3-Ureidoacrylate peracid; (Z)-3-Peroxyaminoacrylate; Aminoacrylate; Ureidoacrylate; 3-Oxo-3-ureidoisobutyrate; (R)-5,6-Dihydrothymine; (R)-3-Ureidoisobutyrate; 3',5'-Cyclic UMP

[Modules complete in this genome]
- Pyrimidine ribonucleotide biosynthesis, UMP => UDP/UTP,CDP/CTP (M00052)
- Deoxyribonucleotide biosynthesis, ADP/GDP/CDP/UDP => dATP/dGTP/dCTP/dUTP (M00053)
- Pyrimidine deoxyribonucleotide biosynthesis, UDP => dTTP (M00938)

[Related pathways]
- Pentose phosphate pathway; Arginine biosynthesis; Alanine, aspartate and glutamate metabolism; Valine, leucine and isoleucine degradation; beta-Alanine metabolism
